One subsystem of Model Exported from COBRA Toolbox (hongzhonglu/yeast_GEM_multi_omics_analysis), a genome-scale metabolic model of Saccharomyces cerevisiae S288C: 14 reactions and 13 genes.

reaction | equation | compartment | EC | gene rule | PMID
thiosulfate:cyanide sulfurtranserase | hydrogen cyanide + thiosulfate <-> 2 H+ + sulphite + thiocyanate | cytoplasm | - | TUM1 [YOR251C] or RDL1 [YOR285W] or RDL2 [YOR286W] | -
hypotaurine:NAD+ oxidoreductase | H2O + NAD + hypotaurine -> H+ + NADH + taurine | cytoplasm | - | - | -
FMNH2-dependent alkanesulfonate monooxygenase | FMNH2 + oxygen + 2-hydroxyethane-1-sulfonate -> FMN + glycolaldehyde + 2 H+ + H2O + sulphite | cytoplasm | - | - | -
sulfite reductase (NADPH2) | 4 H+ + 3 NADPH + sulphite -> 3 H2O + hydrogen sulfide + 3 NADP(+) | cytoplasm | - | MET10 [YFR030W] and MET5 [YJR137C] | -
Hydrogen sulfide oxidation | hydrogen sulfide + 2 oxygen -> H+ + sulphate | cytoplasm | - | - | -
sulfate adenylyltransferase | ATP + H+ + sulphate -> 5'-adenylyl sulfate + diphosphate | cytoplasm | - | MET3 [YJR010W] | -
adenylyl-sulfate kinase | 5'-adenylyl sulfate + ATP -> 3'-phospho-5'-adenylyl sulfate + ADP + H+ | cytoplasm | - | MET14 [YKL001C] | -
phosphoadenylyl-sulfate reductase (thioredoxin) | 3'-phospho-5'-adenylyl sulfate + TRX1 -> adenosine 3',5'-bismonophosphate + H+ + sulphite + TRX1 disulphide | cytoplasm | - | (TRX2 [YGR209C] and MET16 [YPR167C]) or (TRX1 [YLR043C] and MET16 [YPR167C]) | -
3',5'-bisphosphate nucleotidase | adenosine 3',5'-bismonophosphate + H2O -> AMP + phosphate | cytoplasm | - | MET22 [YOL064C] | -
3-mercaptopyruvate sulfurtransferase | TRX1 + 3-mercaptopyruvate <-> hydrogen sulfide + pyruvate + TRX1 disulphide | cytoplasm | - | TUM1 [YOR251C] | -
sulfate adenylyltransferase (ADP) | ADP + H+ + sulphate -> 5'-adenylyl sulfate + phosphate | cytoplasm | - | APA1 [YCL050C] | -
trithionate thiosulfohydrolase | H2O + trithionate <-> sulphate + thiosulfate | cytoplasm | - | - | -
L-cysteine hydrogen-sulfide-lyase (deaminating; pyruvate-forming) | H2O + L-cysteine <-> ammonium + pyruvate + hydrogen sulfide | cytoplasm | - | IRC7 [YFR055W] | -
L-cysteine:2-oxoglutarate aminotransferase | 2-oxoglutarate + L-cysteine <-> L-glutamate + 3-mercaptopyruvate | cytoplasm | - | - | -

Genes: MET22, MET14, TRX2, MET16, TRX1, MET3, APA1, MET10, MET5, TUM1, RDL1, RDL2, IRC7

Subsystem: Sulfur metabolism